A KEGG organism pathway
Organism: Pseudomonas savastanoi pv. savastanoi (Prokaryotes > Bacteria > other Gammaproteobacteria > Pseudomonas)
Derived from the reference map by orthology, which does not show that the pathway is active here.
Only part of this genome's gene assignments is listed here.

Reactions:
  UDP-3-O-(3-hydroxytetradecanoyl)-N-acetylglucosamine => UDP-3-O-(3-hydroxytetradecanoyl)-D-glucosamine. UDP-3-O-(3-hydroxytetradecanoyl)-N-acetylglucosamine + H2O <=> UDP-3-O-(3-hydroxytetradecanoyl)-D-glucosamine + Acetate (R04587, EC 3.5.1.108). Catalysed by UDP-3-O-[3-hydroxymyristoyl] N-acetylglucosamine deacetylase: PSA3335_05420.
  UDP-2,3-bis(3-hydroxytetradecanoyl)glucosamine + Lipid X => Lipid A disaccharide. UDP-2,3-bis(3-hydroxytetradecanoyl)glucosamine + Lipid X <=> UDP + Lipid A disaccharide (R04606, EC 2.4.1.182). Catalysed by lipid-A-disaccharide synthase: PSA3335_10985.
  Lipid A disaccharide => 2,3,2'3'-Tetrakis(3-hydroxytetradecanoyl)-D-glucosaminyl-1,6-beta-D-glucosamine 1,4'-bisphosphate. ATP + Lipid A disaccharide <=> ADP + 2,3,2'3'-Tetrakis(3-hydroxytetradecanoyl)-D-glucosaminyl-1,6-beta-D-glucosamine 1,4'-bisphosphate (R04657, EC 2.7.1.130). Catalysed by tetraacyldisaccharide 4'-kinase: PSA3335_20605.
  2,3,2'3'-Tetrakis(3-hydroxytetradecanoyl)-D-glucosaminyl-1,6-beta-D-glucosamine 1,4'-bisphosphate => 3-Deoxy-D-manno-octulosonyl-lipid IV(A). 2,3,2'3'-Tetrakis(3-hydroxytetradecanoyl)-D-glucosaminyl-1,6-beta-D-glucosamine 1,4'-bisphosphate + CMP-3-deoxy-D-manno-octulosonate <=> 3-Deoxy-D-manno-octulosonyl-lipid IV(A) + CMP (R04658, EC 2.4.99.12). Catalysed by 3-deoxy-D-manno-octulosonic-acid transferase: PSA3335_24555.
  3-Deoxy-D-manno-octulosonyl-lipid IV(A) => KDO2-lipid IVA. 3-Deoxy-D-manno-octulosonyl-lipid IV(A) + CMP-3-deoxy-D-manno-octulosonate <=> KDO2-lipid IVA + CMP (R05074, EC 2.4.99.13). Catalysed by 3-deoxy-D-manno-octulosonic-acid transferase: PSA3335_24555.
  1-Dephospho-KDO2-lipid A => 1-PEtN-KDO2-lipid A. Phosphatidylethanolamine + 1-Dephospho-KDO2-lipid A <=> Diacylglycerol + 1-PEtN-KDO2-lipid A (R12202, EC 2.7.8.43). Catalysed by lipid A ethanolaminephosphotransferase: PSA3335_20985.
  Lipid IVB => Deacyl-lipid IVB. Lipid IVB + H2O <=> Deacyl-lipid IVB + (R)-3-Hydroxymyristic acid (R12198, EC 3.1.1.-). Catalysed by lipid A 3-O-deacylase: PSA3335_08535.
  2,3,2'3'-Tetrakis(3-hydroxytetradecanoyl)-D-glucosaminyl-1,6-beta-D-glucosamine 1,4'-bisphosphate => Deacyl-lipid IVA. 2,3,2'3'-Tetrakis(3-hydroxytetradecanoyl)-D-glucosaminyl-1,6-beta-D-glucosamine 1,4'-bisphosphate + H2O <=> Deacyl-lipid IVA + (R)-3-Hydroxymyristic acid (R12199, EC 3.1.1.-). Catalysed by lipid A 3-O-deacylase: PSA3335_08535.
  KDO2-lipid A => KDO2-lipid A 1-(2-aminoethyl diphosphate). Phosphatidylethanolamine + KDO2-lipid A <=> Diacylglycerol + KDO2-lipid A 1-(2-aminoethyl diphosphate) (R11555, EC 2.7.8.43). Catalysed by lipid A ethanolaminephosphotransferase: PSA3335_20985.
  KDO2-lipid A 1-(2-aminoethyl diphosphate) => KDO2-lipid A 1,4'-bis(2-aminoethyl diphosphate). Phosphatidylethanolamine + KDO2-lipid A 1-(2-aminoethyl diphosphate) <=> Diacylglycerol + KDO2-lipid A 1,4'-bis(2-aminoethyl diphosphate) (R11557, EC 2.7.8.43). Catalysed by lipid A ethanolaminephosphotransferase: PSA3335_20985.
  3-Deoxy-D-manno-octulosonyl-lipid IV(A) + CMP-3-deoxy-D-manno-octulosonate <=> Di[3-deoxy-D-manno-octulosonyl]-lipid IV(A) + CMP (R06285, EC 2.4.99.13). Catalysed by 3-deoxy-D-manno-octulosonic-acid transferase: PSA3335_24555.

Other genes on the map:
  PSA3335_24665: lipopolysaccharide heptosyltransferase II [K02843; EC 2.4.99.24]
  PSA3335_24655: glucosyltransferase I RfaG [K02844; EC 2.4.1.-]

The pathway described above: Lipopolysaccharide biosynthesis - Pseudomonas savastanoi pv. savastanoi
KEGG pathway psav00540
Class: Metabolism > Glycan biosynthesis and metabolism
